Galactose metabolism in an organism or community that the file does not name
Subsystem of Mycoplasma_L_sp__MAG_01__testmultiplegenomes_RAST_fbamodel_SEED_model (TheMEMOLab/SalmonMicrobialGenomeAtlas_SMGA), a genome-scale metabolic model of an organism or community that the file does not name. It holds 3 reactions and 6 genes.
The model file names no subsystems; reactions are grouped by the subsystem or pathway that their identifiers have in BiGG, VMH, KEGG or MetaCyc, so a group may be only a fragment of its pathway.

1. ATP:D-tagatose-6-phosphate 1-phosphotransferase (rxn02314_c0), EC 2.7.1.11, 2.7.1.144, 2.7.1.56
   ATP + D-Tagatose 6-phosphate ⇌ ADP + H+ + D-Tagatose 1,6-biphosphate  (cytosol_0)
   Genes: Mycoplasma_L_sp._MAG_01__testmultiplegenomes.RAST.CDS.624

2. UDPglucose 4-epimerase (rxn00214_c0), EC 5.1.3.2
   UDP-glucose ⇌ UDP-galactose  (cytosol_0)
   Genes: Mycoplasma_L_sp._MAG_01__testmultiplegenomes.RAST.CDS.177 or Mycoplasma_L_sp._MAG_01__testmultiplegenomes.RAST.CDS.175 or Mycoplasma_L_sp._MAG_01__testmultiplegenomes.RAST.CDS.176

3. UDP-D-galactopyranose furanomutase (rxn00358_c0), EC 5.4.99.9
   UDP-galactose ⇌ UDP-D-galacto-1,4-furanose  (cytosol_0)
   Genes: Mycoplasma_L_sp._MAG_01__testmultiplegenomes.RAST.CDS.521 or Mycoplasma_L_sp._MAG_01__testmultiplegenomes.RAST.CDS.522

Genes: Mycoplasma_L_sp._MAG_01__testmultiplegenomes.RAST.CDS.624, Mycoplasma_L_sp._MAG_01__testmultiplegenomes.RAST.CDS.177, Mycoplasma_L_sp._MAG_01__testmultiplegenomes.RAST.CDS.175, Mycoplasma_L_sp._MAG_01__testmultiplegenomes.RAST.CDS.176, Mycoplasma_L_sp._MAG_01__testmultiplegenomes.RAST.CDS.521, Mycoplasma_L_sp._MAG_01__testmultiplegenomes.RAST.CDS.522